# 2-Oxocarboxylic acid metabolism - Streptomyces chromofuscus
KEGG pathway schf01210
Organism: Streptomyces chromofuscus (Prokaryotes > Bacteria > Actinomycetota > Streptomyces)
Genes are placed on KEGG's reference pathway by orthology. The organism may not use every step.
Only part of this genome's gene assignments is listed here.
Class: Pathway map

2-Oxocarboxylic acids, also called 2-oxo acids and alpha-keto acids, are the most elementary set of metabolites that includes pyruvate (2-oxopropanoate), 2-oxobutanoate, oxaloacetate (2-oxosuccinate) and 2-oxoglutarate. This diagram illustrates the architecture of chain extension and modification reaction modules for 2-oxocarboxylic acids. The chain extension module RM001 is a tricarboxylic pathway where acetyl-CoA derived carbon is used to extend the chain length by one. The chain modification modules RM002 (including RM032) and RM033, together with a reductive amination step (RC00006 or RC00036), generate basic and branched-chain amino acids, respectively. The modification module RM030 is used in the biosynthesis of glucosinolates, a class of plant secondary metabolites, for conversion to oxime followed by addition of thio-glucose moiety. Furthermore, the chain extension from 2-oxoadipate to 2-oxosuberate is followed by coenzyme B biosynthesis in methonogenic archaea.

Valine/isoleucine biosynthesis, pyruvate => valine / 2-oxobutanoate => isoleucine (module M00019, complete in this genome)
1. Pyruvate => (S)-2-Acetolactate. (S)-2-Acetolactate + CO2 <=> 2 Pyruvate (R00226, EC 2.2.1.6). Catalysed by acetolactate synthase I/II/III large subunit: IPT68_13510, IPT68_26140; acetolactate synthase I/III small subunit: ilvN (IPT68_26145).
2. (S)-2-Acetolactate <=> 3-Hydroxy-3-methyl-2-oxobutanoic acid (R05071, EC 1.1.1.86). Catalysed by ketol-acid reductoisomerase: ilvC (IPT68_26150).
3. 3-Hydroxy-3-methyl-2-oxobutanoic acid => (R)-2,3-Dihydroxy-3-methylbutanoate. (R)-2,3-Dihydroxy-3-methylbutanoate + NADP+ <=> 3-Hydroxy-3-methyl-2-oxobutanoic acid + NADPH + H+ (R04440, EC 1.1.1.86). Catalysed by ketol-acid reductoisomerase: ilvC.
- Alternative to steps 2-3: (S)-2-Acetolactate => (R)-2,3-Dihydroxy-3-methylbutanoate. (R)-2,3-Dihydroxy-3-methylbutanoate + NADP+ <=> (S)-2-Acetolactate + NADPH + H+ (R04439, EC 1.1.1.86). Catalysed by ketol-acid reductoisomerase: ilvC.
4. (R)-2,3-Dihydroxy-3-methylbutanoate => 3-Methyl-2-oxobutanoic acid. (R)-2,3-Dihydroxy-3-methylbutanoate <=> 3-Methyl-2-oxobutanoic acid + H2O (R04441, EC 4.2.1.9). Catalysed by dihydroxy-acid dehydratase: ilvD (IPT68_20525).
5. 3-Methyl-2-oxobutanoic acid <=> L-Valine. L-Valine + 2-Oxoglutarate <=> 3-Methyl-2-oxobutanoic acid + L-Glutamate (R01214, EC 2.6.1.42). Catalysed by branched-chain amino acid aminotransferase: IPT68_06765, IPT68_26195.
6. New starting compound: 2-Oxobutanoate => (S)-2-Aceto-2-hydroxybutanoate. Pyruvate + 2-Oxobutanoate <=> (S)-2-Aceto-2-hydroxybutanoate + CO2 (R08648, EC 2.2.1.6). Catalysed by acetolactate synthase I/II/III large subunit: IPT68_13510, IPT68_26140; acetolactate synthase I/III small subunit: ilvN.
7. (S)-2-Aceto-2-hydroxybutanoate <=> (R)-3-Hydroxy-3-methyl-2-oxopentanoate (R05069, EC 1.1.1.86). Catalysed by ketol-acid reductoisomerase: ilvC.
8. (R)-3-Hydroxy-3-methyl-2-oxopentanoate => (R)-2,3-Dihydroxy-3-methylpentanoate. (R)-2,3-Dihydroxy-3-methylpentanoate + NADP+ <=> (R)-3-Hydroxy-3-methyl-2-oxopentanoate + NADPH + H+ (R05068, EC 1.1.1.86). Catalysed by ketol-acid reductoisomerase: ilvC.
9. (R)-2,3-Dihydroxy-3-methylpentanoate => (S)-3-Methyl-2-oxopentanoic acid. (R)-2,3-Dihydroxy-3-methylpentanoate <=> (S)-3-Methyl-2-oxopentanoic acid + H2O (R05070, EC 4.2.1.9). Catalysed by dihydroxy-acid dehydratase: ilvD.
10. (S)-3-Methyl-2-oxopentanoic acid <=> L-Isoleucine. L-Isoleucine + 2-Oxoglutarate <=> (S)-3-Methyl-2-oxopentanoic acid + L-Glutamate (R02199, EC 2.6.1.42). Catalysed by branched-chain amino acid aminotransferase: IPT68_06765, IPT68_26195.

Citrate cycle, first carbon oxidation, oxaloacetate => 2-oxoglutarate (module M00010, complete in this genome)
1. Oxaloacetate + Acetyl-CoA => Citrate. Citrate + CoA <=> Acetyl-CoA + H2O + Oxaloacetate (R00351, EC 2.3.3.1). Catalysed by citrate synthase: IPT68_13325, IPT68_16195, IPT68_27645, IPT68_27650.
2. Citrate => Isocitrate. Citrate <=> cis-Aconitate + H2O (R01325, EC 4.2.1.3). Catalysed by aconitate hydratase: acnA (IPT68_28175). Then: Isocitrate <=> cis-Aconitate + H2O (R01900, EC 4.2.1.3). Catalysed by aconitate hydratase: acnA. Alternatively: Citrate <=> Isocitrate (R01324, EC 4.2.1.3). Catalysed by aconitate hydratase: acnA.
3. Isocitrate => 2-Oxoglutarate. Isocitrate + NADP+ <=> Oxalosuccinate + NADPH + H+ (R01899, EC 1.1.1.42). Catalysed by isocitrate dehydrogenase: IPT68_32195. Then: Oxalosuccinate <=> 2-Oxoglutarate + CO2 (R00268, EC 1.1.1.42). Catalysed by isocitrate dehydrogenase: IPT68_32195. Alternatively: Isocitrate + NADP+ <=> 2-Oxoglutarate + CO2 + NADPH + H+ (R00267, EC 1.1.1.42). Catalysed by isocitrate dehydrogenase: IPT68_32195.

Ornithine biosynthesis, glutamate => ornithine (module M00028, complete in this genome)
1. L-Glutamate => N-Acetyl-L-glutamate. Acetyl-CoA + L-Glutamate <=> CoA + N-Acetyl-L-glutamate (R00259, EC 2.3.1.1). Catalysed by amino-acid N-acetyltransferase: IPT68_20405; glutamate N-acetyltransferase / amino-acid N-acetyltransferase: argJ (IPT68_06975); N-acetylglutamate synthase: IPT68_23605.
2. N-Acetyl-L-glutamate => N-Acetyl-L-glutamate 5-phosphate. ATP + N-Acetyl-L-glutamate <=> ADP + N-Acetyl-L-glutamate 5-phosphate (R02649, EC 2.7.2.8). Catalysed by acetylglutamate kinase: argB (IPT68_06970).
3. N-Acetyl-L-glutamate 5-phosphate => N-Acetyl-L-glutamate 5-semialdehyde. N-Acetyl-L-glutamate 5-semialdehyde + Orthophosphate + NADP+ <=> N-Acetyl-L-glutamate 5-phosphate + NADPH + H+ (R03443, EC 1.2.1.38). Catalysed by N-acetyl-gamma-glutamyl-phosphate reductase: IPT68_06980.
4. N-Acetyl-L-glutamate 5-semialdehyde => N-Acetylornithine. N-Acetylornithine + 2-Oxoglutarate <=> N-Acetyl-L-glutamate 5-semialdehyde + L-Glutamate (R02283, EC 2.6.1.11). Catalysed by acetylornithine/N-succinyldiaminopimelate aminotransferase: IPT68_06965.
5. N-Acetylornithine => L-Ornithine. N-Acetylornithine + L-Glutamate <=> L-Ornithine + N-Acetyl-L-glutamate (R02282, EC 2.3.1.35). Catalysed by glutamate N-acetyltransferase / amino-acid N-acetyltransferase: argJ.

Leucine biosynthesis, 2-oxoisovalerate => 2-oxoisocaproate (module M00432, complete in this genome)
1. 3-Methyl-2-oxobutanoic acid + Acetyl-CoA => alpha-Isopropylmalate. alpha-Isopropylmalate + CoA <=> Acetyl-CoA + 3-Methyl-2-oxobutanoic acid + H2O (R01213, EC 2.3.3.13). Catalysed by 2-isopropylmalate synthase: leuA (IPT68_12130), IPT68_26230.
2. alpha-Isopropylmalate => (2R,3S)-3-Isopropylmalate. alpha-Isopropylmalate <=> 2-Isopropylmaleate + H2O (R03968, EC 4.2.1.33). Catalysed by 3-isopropylmalate/(R)-2-methylmalate dehydratase large subunit: leuC (IPT68_26395); 3-isopropylmalate/(R)-2-methylmalate dehydratase small subunit: leuD (IPT68_26400). Then: (2R,3S)-3-Isopropylmalate <=> 2-Isopropylmaleate + H2O (R04001, EC 4.2.1.33). Catalysed by 3-isopropylmalate/(R)-2-methylmalate dehydratase large subunit: leuC; 3-isopropylmalate/(R)-2-methylmalate dehydratase small subunit: leuD.
3. (2R,3S)-3-Isopropylmalate => 4-Methyl-2-oxopentanoate. (2R,3S)-3-Isopropylmalate + NAD+ <=> (2S)-2-Isopropyl-3-oxosuccinate + NADH + H+ (R04426, EC 1.1.1.85). Catalysed by 3-isopropylmalate dehydrogenase: IPT68_26190. Then: 4-Methyl-2-oxopentanoate + CO2 <=> (2S)-2-Isopropyl-3-oxosuccinate (R01652). Non-enzymatic.

Ectoine biosynthesis, aspartate => ectoine (module M00033, complete in this genome)
1. L-Aspartate => 4-Phospho-L-aspartate. ATP + L-Aspartate <=> ADP + 4-Phospho-L-aspartate (R00480, EC 2.7.2.4). Catalysed by aspartate kinase: IPT68_19685.
2. 4-Phospho-L-aspartate => L-Aspartate 4-semialdehyde. L-Aspartate 4-semialdehyde + Orthophosphate + NADP+ <=> 4-Phospho-L-aspartate + NADPH + H+ (R02291, EC 1.2.1.11). Catalysed by aspartate-semialdehyde dehydrogenase: IPT68_12895, IPT68_19690.
3. L-Aspartate 4-semialdehyde => L-2,4-Diaminobutanoate. L-Glutamate + L-Aspartate 4-semialdehyde <=> 2-Oxoglutarate + L-2,4-Diaminobutanoate (R06977, EC 2.6.1.76). Catalysed by diaminobutyrate-2-oxoglutarate transaminase: ectB (IPT68_08630), IPT68_27500.
4. L-2,4-Diaminobutanoate => N(gamma)-Acetyldiaminobutyrate. L-2,4-Diaminobutanoate + Acetyl-CoA <=> N(gamma)-Acetyldiaminobutyrate + CoA (R06978, EC 2.3.1.178). Catalysed by L-2,4-diaminobutyric acid acetyltransferase: ectA (IPT68_08625).
5. N(gamma)-Acetyldiaminobutyrate => Ectoine. N(gamma)-Acetyldiaminobutyrate <=> H2O + Ectoine (R06979, EC 4.2.1.108). Catalysed by L-ectoine synthase: IPT68_08635.

Isoleucine biosynthesis, pyruvate => 2-oxobutanoate (module M00535, partly present)
1. Pyruvate => (R)-2-Methylmalate. Reaction R07399.
2. (R)-2-Methylmalate => 2-Methylmaleate. (R)-2-Methylmalate <=> 2-Methylmaleate + H2O (R03896, EC 4.2.1.35). Catalysed by 3-isopropylmalate/(R)-2-methylmalate dehydratase large subunit: leuC; 3-isopropylmalate/(R)-2-methylmalate dehydratase small subunit: leuD.
3. 2-Methylmaleate => D-erythro-3-Methylmalate. 2-Methylmaleate + H2O <=> D-erythro-3-Methylmalate (R03898, EC 4.2.1.35). Catalysed by 3-isopropylmalate/(R)-2-methylmalate dehydratase large subunit: leuC; 3-isopropylmalate/(R)-2-methylmalate dehydratase small subunit: leuD.
4. D-erythro-3-Methylmalate => 2-Oxobutanoate. 2-Oxobutanoate + CO2 + NADH + H+ <=> D-erythro-3-Methylmalate + NAD+ (R00994, EC 1.1.1.85). Catalysed by 3-isopropylmalate dehydrogenase: IPT68_26190.

Further reactions
- 2-Oxoglutarate <=> L-Glutamate. L-Alanine + 2-Oxoglutarate <=> Pyruvate + L-Glutamate (R00258, EC 2.6.1.2). Catalysed by alanine-synthesizing transaminase: IPT68_22995, IPT68_29640.
- Links 2-Oxoglutarate + L-Phenylalanine and L-Glutamate + Phenylpyruvate. L-Phenylalanine + 2-Oxoglutarate <=> Phenylpyruvate + L-Glutamate (R00694, EC 2.6.1.1). Catalysed by aspartate aminotransferase: IPT68_21350.
- Links 2-Oxoglutarate + L-Tyrosine and L-Glutamate + 3-(4-Hydroxyphenyl)pyruvate. L-Tyrosine + 2-Oxoglutarate <=> 3-(4-Hydroxyphenyl)pyruvate + L-Glutamate (R00734, EC 2.6.1.1). Catalysed by aspartate aminotransferase: IPT68_21350.
- 2-Oxoglutarate => Succinyl-CoA. 2 Reduced ferredoxin + Succinyl-CoA + CO2 + 2 H+ <=> 2 Oxidized ferredoxin + 2-Oxoglutarate + CoA (R01197, EC 1.2.7.11, 1.2.7.3). Catalysed by 2-oxoglutarate/2-oxoacid ferredoxin oxidoreductase subunit alpha: IPT68_29290; 2-oxoglutarate/2-oxoacid ferredoxin oxidoreductase subunit beta: IPT68_21190, IPT68_29295.
- 2-Oxoglutarate => Succinyl-CoA. 2-Oxoglutarate + CoA + NAD+ <=> Succinyl-CoA + CO2 + NADH + H+ (R08549, EC 1.2.1.105). Catalysed by dihydrolipoyl dehydrogenase: lpdA (IPT68_10270), lpdA (IPT68_30195); 2-oxoglutarate dehydrogenase E2 component (dihydrolipoamide succinyltransferase): IPT68_04205; multifunctional 2-oxoglutarate metabolism enzyme: IPT68_24365.
- 2-Oxoadipate => Glutaryl-CoA. 2-Oxoadipate + CoA + NAD+ <=> Glutaryl-CoA + CO2 + NADH + H+ (R01933, EC 1.2.1.-). Catalysed by dihydrolipoyl dehydrogenase: lpdA; 2-oxoglutarate dehydrogenase E2 component (dihydrolipoamide succinyltransferase): IPT68_04205.
- Pyruvate => Acetyl-CoA. Pyruvate + CoA + NAD+ <=> Acetyl-CoA + CO2 + NADH + H+ (R00209, EC 1.2.1.104). Catalysed by pyruvate dehydrogenase E1 component subunit alpha: pdhA (IPT68_01415); pyruvate dehydrogenase E1 component subunit beta: IPT68_01420; pyruvate dehydrogenase E1 component: aceE (IPT68_00680), aceE (IPT68_04200), aceE (IPT68_10290), aceE (IPT68_11375); dihydrolipoyl dehydrogenase: lpdA; pyruvate dehydrogenase E2 component (dihydrolipoyllysine-residue acetyltransferase): IPT68_01425, IPT68_01730.
- Pyruvate => Acetyl-CoA. 2 Reduced ferredoxin + Acetyl-CoA + CO2 + 2 H+ <=> 2 Oxidized ferredoxin + Pyruvate + CoA (R01196, EC 1.2.7.11). Catalysed by 2-oxoglutarate/2-oxoacid ferredoxin oxidoreductase subunit alpha: IPT68_29290; 2-oxoglutarate/2-oxoacid ferredoxin oxidoreductase subunit beta: IPT68_21190, IPT68_29295.
- 3-Methyl-2-oxobutanoic acid => 2-Methylpropanoyl-CoA. 3-Methyl-2-oxobutanoic acid + CoA + NAD+ <=> 2-Methylpropanoyl-CoA + CO2 + NADH + H+ (R01210, EC 1.2.1.25). Catalysed by 2-oxoisovalerate dehydrogenase E1 component subunit alpha: pdhA (IPT68_18710), pdhA (IPT68_18790); 2-oxoisovalerate dehydrogenase E1 component subunit beta: IPT68_18715, IPT68_18795; dihydrolipoyl dehydrogenase: lpdA; 2-oxoisovalerate dehydrogenase E2 component (dihydrolipoyl transacylase): IPT68_18720, IPT68_18800; 2-oxoisovalerate dehydrogenase E1 component: IPT68_01725.
- 2-Oxobutanoate <=> (S)-2-Aminobutanoate. (S)-2-Aminobutanoate + 2-Oxoglutarate <=> 2-Oxobutanoate + L-Glutamate (R10991, EC 2.6.1.42). Catalysed by branched-chain amino acid aminotransferase: IPT68_06765, IPT68_26195.
- (S)-3-Methyl-2-oxopentanoic acid => (S)-2-Methylbutanoyl-CoA. (S)-3-Methyl-2-oxopentanoic acid + CoA + NAD+ <=> (S)-2-Methylbutanoyl-CoA + CO2 + NADH + H+ (R03171, EC 1.2.1.25). Catalysed by 2-oxoisovalerate dehydrogenase E1 component subunit alpha: pdhA; 2-oxoisovalerate dehydrogenase E1 component subunit beta: IPT68_18715, IPT68_18795; dihydrolipoyl dehydrogenase: lpdA; 2-oxoisovalerate dehydrogenase E2 component (dihydrolipoyl transacylase): IPT68_18720, IPT68_18800; 2-oxoisovalerate dehydrogenase E1 component: IPT68_01725.
- Oxaloacetate <=> L-Aspartate. L-Aspartate + 2-Oxoglutarate <=> Oxaloacetate + L-Glutamate (R00355, EC 2.6.1.1). Catalysed by aspartate aminotransferase: IPT68_21350.
- alpha-Isopropylmalate => (2R,3S)-3-Isopropylmalate. (2R,3S)-3-Isopropylmalate <=> alpha-Isopropylmalate (R10170, EC 4.2.1.33). Catalysed by 3-isopropylmalate/(R)-2-methylmalate dehydratase large subunit: leuC; 3-isopropylmalate/(R)-2-methylmalate dehydratase small subunit: leuD.
- (2R,3S)-3-Isopropylmalate => 4-Methyl-2-oxopentanoate. (2R,3S)-3-Isopropylmalate + NAD+ <=> 4-Methyl-2-oxopentanoate + CO2 + NADH + H+ (R10052, EC 1.1.1.85). Catalysed by 3-isopropylmalate dehydrogenase: IPT68_26190.
- 4-Methyl-2-oxopentanoate <=> L-Leucine. L-Leucine + 2-Oxoglutarate <=> 4-Methyl-2-oxopentanoate + L-Glutamate (R01090, EC 2.6.1.42). Catalysed by branched-chain amino acid aminotransferase: IPT68_06765, IPT68_26195.
- 4-Methyl-2-oxopentanoate => 3-Methylbutanoyl-CoA. 4-Methyl-2-oxopentanoate + CoA + NAD+ <=> 3-Methylbutanoyl-CoA + CO2 + NADH + H+ (R01651, EC 1.2.1.25). Catalysed by 2-oxoisovalerate dehydrogenase E1 component subunit alpha: pdhA; 2-oxoisovalerate dehydrogenase E1 component subunit beta: IPT68_18715, IPT68_18795; dihydrolipoyl dehydrogenase: lpdA; 2-oxoisovalerate dehydrogenase E2 component (dihydrolipoyl transacylase): IPT68_18720, IPT68_18800; 2-oxoisovalerate dehydrogenase E1 component: IPT68_01725.
- 2-(2'-Methylthio)ethylmalic acid <=> 3-(2'-Methylthio)ethylmalic acid (R08620, EC 4.2.1.170). Catalysed by 3-isopropylmalate/(R)-2-methylmalate dehydratase large subunit: leuC.
- Links 2-Oxo-5-methylthiopentanoic acid and Homomethionine. 2-Oxo-5-methylthiopentanoic acid + L-Amino acid <=> Homomethionine + 2-Oxo acid (R08622, EC 2.6.1.-). Catalysed by branched-chain amino acid aminotransferase: IPT68_06765, IPT68_26195.
- 2-(3'-Methylthio)propylmalic acid <=> 3-(3'-Methylthio)propylmalic acid (R08624, EC 4.2.1.170). Catalysed by 3-isopropylmalate/(R)-2-methylmalate dehydratase large subunit: leuC.
- Links 2-Oxo-6-methylthiohexanoic acid and Dihomomethionine. 2-Oxo-6-methylthiohexanoic acid + L-Amino acid <=> Dihomomethionine + 2-Oxo acid (R08626, EC 2.6.1.-). Catalysed by branched-chain amino acid aminotransferase: IPT68_06765, IPT68_26195.
- 2-(4'-Methylthio)butylmalic acid <=> 3-(4'-Methylthio)butylmalic acid (R08628, EC 4.2.1.170). Catalysed by 3-isopropylmalate/(R)-2-methylmalate dehydratase large subunit: leuC.
- 2-(5'-Methylthio)pentylmalic acid <=> 3-(5'-Methylthio)pentylmalic acid (R08634, EC 4.2.1.170). Catalysed by 3-isopropylmalate/(R)-2-methylmalate dehydratase large subunit: leuC.
- 2-(6'-Methylthio)hexylmalic acid <=> 3-(6'-Methylthio)hexylmalic acid (R08641, EC 4.2.1.170). Catalysed by 3-isopropylmalate/(R)-2-methylmalate dehydratase large subunit: leuC.
- 2-(7'-Methylthio)heptylmalic acid <=> 3-(7'-Methylthio)heptylmalic acid (R08645, EC 4.2.1.170). Catalysed by 3-isopropylmalate/(R)-2-methylmalate dehydratase large subunit: leuC.

Modules complete in this genome
- Valine/isoleucine biosynthesis, pyruvate => valine / 2-oxobutanoate => isoleucine (M00019)
- Ornithine biosynthesis, glutamate => ornithine (M00028)
- Ectoine biosynthesis, aspartate => ectoine (M00033)
- Citrate cycle, first carbon oxidation, oxaloacetate => 2-oxoglutarate (M00010)
- Citrate cycle, second carbon oxidation, 2-oxoglutarate => oxaloacetate (M00011)
- Leucine biosynthesis, 2-oxoisovalerate => 2-oxoisocaproate (M00432)
- Pyruvate oxidation, pyruvate => acetyl-CoA (M00307)

Related pathways
- Citrate cycle (TCA cycle); Arginine biosynthesis; Alanine, aspartate and glutamate metabolism; Glycine, serine and threonine metabolism; Cysteine and methionine metabolism; Valine, leucine and isoleucine biosynthesis; Lysine biosynthesis; Lysine degradation; Pyruvate metabolism; Propanoate metabolism; Methane metabolism
